AGORA2 Staphylococcus aureus A9754: Purine synthesis
Organism: Staphylococcus aureus A9754
11 reactions and 11 genes.

1. adenylsuccinate lyase, EC 4.3.2.2
   N6-(1,2-Dicarboxyethyl)-AMP <-> AMP + Fumarate  (cytosol)
   Genes: SKAG_RS12195

2. adenylosuccinate lyase, EC 4.3.2.2
   (S)-2-[5-Amino-1-(5-phospho-D-ribosyl)imidazole-4-carboxamido]succinate <-> 5-Amino-1-(5-Phospho-D-ribosyl)imidazole-4-carboxamide + Fumarate  (cytosol)
   Genes: SKAG_RS12195

3. Phosphoribosylaminoimidazolecarboxamide Formyltransferase, EC 2.1.2.3
   10-Formyltetrahydrofolate + 5-Amino-1-(5-Phospho-D-ribosyl)imidazole-4-carboxamide <-> 5-Formamido-1-(5-phospho-D-ribosyl)imidazole-4-carboxamide + 5,6,7,8-Tetrahydrofolate  (cytosol)
   Genes: 553590.4.116_12.peg

4. IMP Cyclohydrolase, EC 2.1.2.3, 3.5.4.10
   H2O + IMP <-> 5-Formamido-1-(5-phospho-D-ribosyl)imidazole-4-carboxamide  (cytosol)
   Genes: 553590.4.116_12.peg

5. Glutamine Phosphoribosyldiphosphate Amidotransferase, EC 2.4.2.14
   L-glutamine + H2O + 5-Phospho-alpha-D-ribose 1-diphosphate -> L-glutamate + Diphosphate + 5-Phospho-beta-D-ribosylamine  (cytosol)
   Genes: 553590.4.113.peg

6. phosphoribosylglycinamide synthetase, EC 6.3.4.13
   ATP + Glycine + 5-Phospho-beta-D-ribosylamine -> ADP + N1-(5-Phospho-D-ribosyl)glycinamide + H+ + phosphate  (cytosol)
   Genes: 553590.4.117.peg

7. phosphoribosylglycinamide formyltransferase, irreversible, EC 2.1.2.2
   10-Formyltetrahydrofolate + N1-(5-Phospho-D-ribosyl)glycinamide -> N2-Formyl-N1-(5-phospho-D-ribosyl)glycinamide + H+ + 5,6,7,8-Tetrahydrofolate  (cytosol)
   Genes: 553590.4.115_3.peg

8. Phosphoribosylformylglycinamidine Synthase, EC 6.3.5.3
   ATP + N2-Formyl-N1-(5-phospho-D-ribosyl)glycinamide + L-glutamine + H2O -> ADP + 2-(Formamido)-N1-(5-phospho-D-ribosyl)acetamidine + L-glutamate + H+ + phosphate  (cytosol)
   Genes: 553590.4.110_7.peg or 553590.4.111_6.peg or 553590.4.112_5.peg

9. phosphoribosylaminoimidazole synthase, EC 6.3.3.1
   ATP + 2-(Formamido)-N1-(5-phospho-D-ribosyl)acetamidine -> ADP + 5-amino-1-(5-phospho-D-ribosyl)imidazole + 2 H+ + phosphate  (cytosol)
   Genes: 553590.4.114_8.peg

10. Phosphoribosylaminoimidazole carboxylase, EC 4.1.1.21
   5-amino-1-(5-phospho-D-ribosyl)imidazole + ATP + Bicarbonate -> 5-amino-1-(5-phospho-D-ribosyl)imidazole-4-carboxylate + ADP + H+ + phosphate  (cytosol)
   Genes: 553590.4.108_9.peg

11. phosphoribosylaminoimidazolesuccinocarboxamide synthase, EC 6.3.2.6
   5-amino-1-(5-phospho-D-ribosyl)imidazole-4-carboxylate + L-aspartate + ATP -> (S)-2-[5-Amino-1-(5-phospho-D-ribosyl)imidazole-4-carboxamido]succinate + ADP + H+ + phosphate  (cytosol)
   Genes: 553590.4.109_10.peg

Genes: SKAG_RS12195, 553590.4.116_12.peg, 553590.4.108_9.peg, 553590.4.115_3.peg, 553590.4.113.peg, 553590.4.117.peg, 553590.4.114_8.peg, 553590.4.109_10.peg, 553590.4.110_7.peg, 553590.4.111_6.peg, 553590.4.112_5.peg